Cardiolipin Biosynthesis CL(i-12:0/a-17:0/a-15:0/i-22:0) (SMP0050143, PW051051)

Organism: Homo sapiens
Category: Disease

Summary
Cardiolipin (CL) is an important component of the inner mitochondrial membrane where it constitutes about 20% of the total lipid composition. It is essential for the optimal function of numerous enzymes that are involved in mitochondrial energy metabolism. (Wikipedia) Cardiolipin biosynthesis occurs mainly in the mitochondria, but there also exists an alternative synthesis route for CDP-diacylglycerol that takes place in the endoplasmic reticulum. This second route may supplement this pathway. All membrane-localized enzymes are coloured dark green in the image. First, dihydroxyacetone phosphate (or glycerone phosphate) from glycolysis is used by the cytosolic enzyme glycerol-3-phosphate dehydrogenase [NAD(+)] to synthesize sn-glycerol 3-phosphate. Second, the mitochondrial outer membrane enzyme glycerol-3-phosphate acyltransferase esterifies an acyl-group to the sn-1 position of sn-glycerol 3-phosphate to form 1-acyl-sn-glycerol 3-phosphate (lysophosphatidic acid or LPA). Third, the enzyme 1-acyl-sn-glycerol-3-phosphate acyltransferase converts LPA into phosphatidic acid (PA or 1,2-diacyl-sn-glycerol 3-phosphate) by esterifying an acyl-group to the sn-2 position of the glycerol backbone. PA is then transferred to the inner mitochondrial membrane to continue cardiolipin synthesis. Fourth, magnesium-dependent phosphatidate cytidylyltransferase catalyzes the conversion of PA into CDP-diacylglycerol. Fifth, CDP-diacylglycerol--glycerol-3-phosphate 3-phosphatidyltransferase synthesizes phosphatidylglycerophosphate (PGP). Sixth, phosphatidylglycerophosphatase and protein-tyrosine phosphatase dephosphorylates PGP to form phosphatidylglycerol (PG). Last, cardiolipin synthase catalyzes the synthesis of cardiolipin by transferring a phosphatidyl group from a second CDP-diacylglycerol to PG. It requires a divalent metal cation cofactor. Newly synthesized cardiolipins undergo remodeling, a process carried out by the enzyme tafazzin. A mutated tafazzin gene disrupts this post-synthetic remodeling and causes Barth syndrome (BTHS), an X-linked human disease (PMID: 16973164). BTHS patients seem to lack acyl specificity and consequently, many potential cardiolipin species can exist (PMID: 16226238).

Reactions and transport
1. NADH + Dihydroxyacetone phosphate + Hydrogen Ion => NAD + Glycerol 3-phosphate; enzyme: Glycerol-3-phosphate dehydrogenase [NAD(+)], cytoplasmic (GPD1)
2. Isododecanoyl-CoA + Glycerol 3-phosphate => Coenzyme A + LPA(i-12:0/0:0); enzyme: Glycerol-3-phosphate acyltransferase 1, mitochondrial (GPAM)
3. LPA(i-12:0/0:0) + Anteisoheptadecanoyl-CoA => Coenzyme A + PA(i-12:0/a-17:0); enzyme: 1-acyl-sn-glycerol-3-phosphate acyltransferase epsilon (AGPAT5)
4. Cytidine triphosphate + PA(i-12:0/a-17:0) => CDP-DG(i-12:0/a-17:0) + Pyrophosphate; enzyme: Phosphatidate cytidylyltransferase 2 (CDS2); EC 2.7.7.41
5. CDP-DG(i-12:0/a-17:0) + Glycerol 3-phosphate => Cytidine monophosphate + PGP(i-12:0/a-17:0); enzyme: CDP-diacylglycerol--glycerol-3-phosphate 3-phosphatidyltransferase, mitochondrial (PGS1); EC 2.7.8.5
6. Water + PGP(i-12:0/a-17:0) => Phosphate + PG(i-12:0/a-17:0); enzyme: Phosphatidylglycerophosphatase and protein-tyrosine phosphatase 1 (PTPMT1)
7. CDP-DG(a-15:0/i-22:0) + PG(i-12:0/a-17:0) => Cytidine monophosphate + CL(i-12:0/a-17:0/a-15:0/i-22:0); enzyme: Cardiolipin synthase (CRLS1)

Linked pathways
Glycolysis via Dihydroxyacetone phosphate

Proteins
Phosphatidate cytidylyltransferase 2 (CDS2, O95674); Cardiolipin synthase (CRLS1, Q9UJA2); CDP-diacylglycerol--glycerol-3-phosphate 3-phosphatidyltransferase, mitochondrial (PGS1, Q32NB8); Glycerol-3-phosphate acyltransferase 1, mitochondrial (GPAM, Q9HCL2); Glycerol-3-phosphate dehydrogenase [NAD(+)], cytoplasmic (GPD1, P21695); Phosphatidylglycerophosphatase and protein-tyrosine phosphatase 1 (PTPMT1, Q8WUK0); 1-acyl-sn-glycerol-3-phosphate acyltransferase epsilon (AGPAT5, Q9NUQ2)

Metabolites
Anteisoheptadecanoyl-CoA; CDP-DG(a-15:0/i-22:0); CDP-DG(i-12:0/a-17:0); CL(i-12:0/a-17:0/a-15:0/i-22:0); Coenzyme A; Cytidine monophosphate; Cytidine triphosphate; Dihydroxyacetone phosphate; Glycerol 3-phosphate; Hydrogen Ion; Isododecanoyl-CoA; LPA(i-12:0/0:0); NAD; NADH; PA(i-12:0/a-17:0); PG(i-12:0/a-17:0); PGP(i-12:0/a-17:0); Phosphate; Pyrophosphate; Water

References
PMID 16678169, PMID 21173190, PMID 22409430, PMID 18238778, PMID 16460752, PMID 24549054, PMID 7772607, PMID 14702039, PMID 17974005